SRR9219827.asm1 (Gibbons-Lab/2021_microbiome_course_data): genome-scale metabolic model of an organism or community that the file does not name
File SRR9219827.asm1.xml.gz in the GitHub repository Gibbons-Lab/2021_microbiome_course_data.
Description: This model was built with CarveMe version 1.5.1

The model has 2206 reactions, 1428 metabolites and 556 genes. Metabolites by compartment: cytosol 948, extracellular space 249, periplasm 231.
The model file names no subsystems; reactions are grouped by the subsystem or pathway that their identifiers have in BiGG, VMH, KEGG or MetaCyc, so a group may be only a fragment of its pathway.

Subsystems (reactions, genes):
- Exchange and demand reactions: 248, 0
- Transport, Inner Membrane: 200, 97
- Transport: 162, 129
- Cofactor and Prosthetic Group Biosynthesis: 98, 68
- Alternate Carbon Metabolism: 97, 73
- Nucleotide Salvage Pathway: 92, 43
- Glycerophospholipid metabolism: 88, 8
- PHAs Metabolism: 82, 2
- Transport, Outer Membrane Porin: 80, 1
- Fatty Acid Metabolism: 59, 11
- Cell Envelope Biosynthesis: 49, 24
- Transport, extracellular: 47, 28
- Reactions with no subsystem: 45, 29
- Amino Acid Metabolism: 43, 24
- Inorganic Ion Transport and Metabolism: 43, 40
- Membrane Lipid Metabolism: 33, 5
- Arginine and proline metabolism: 30, 20
- Purine and Pyrimidine Biosynthesis: 28, 31
- Methionine Metabolism: 27, 15
- Glycolysis / Gluconeogenesis: 26, 27
- Transport, Outer Membrane: 24, 0
- Murein Recycling: 22, 9
- Valine, leucine, and isoleucine metabolism: 20, 15
- Tyrosine, Tryptophan, and Phenylalanine Metabolism: 20, 25
- Amino acids and related molecules: 18, 11
- Threonine and Lysine Metabolism: 16, 20
- Cofactor and Prosthetic Group Metabolism: 16, 16
- Nucleotide Metabolism: 15, 13
- Histidine metabolism: 14, 11
- Pentose phosphate pathway: 14, 14
- Cysteine Metabolism: 13, 13
- Butanoate metabolism: 13, 10
- Pyruvate metabolism: 12, 13
- Citric Acid Cycle: 12, 14
- ATP-driven transport: 12, 16
- Folate Metabolism: 12, 11
- Purine metabolism: 11, 8
- Glycine and Serine Metabolism: 11, 15
- Oxidative Phosphorylation: 11, 15
- Starch and sucrose metabolism: 11, 10
- Alternate Carbon and Nitrogen source, Amines and Polyamines Metabolism: 11, 2
- Xenobiotic tolerance: 10, 1
- Glycine, serine and threonine metabolism: 8, 6
- Polyprenyl Metabolism: 8, 3
- Metabolite Repair: 8, 2
- Alternate Carbon, Levulinate Metabolism: 7, 1
- Carbohydrates and related molecules: 7, 6
- Fatty acid activation: 7, 6
- Lipid Metabolism: 7, 3
- Glutamate metabolism: 7, 13
- Fructose and mannose metabolism: 6, 4
- Pentose and glucuronate interconversions: 6, 3
- Murein Biosynthesis: 6, 4
- Transport of unknown mechanism: 6, 0
- Nitrogen metabolism: 6, 4
- Secondary transporters: 6, 3
- Valine, leucine and isoleucine degradation: 6, 3
- Iron uptake and metabolism: 6, 2
- Transport, ABC system: 5, 11
- Thiamine metabolism: 5, 4
- Alanine and Aspartate Metabolism: 5, 11
- Aromatic Compound degradation: 5, 3
- Folate biosynthesis: 5, 3
- Aromatic Compounds Degradation, B Ketoadipate pathway: 4, 1
- Lysine metabolism: 4, 3
- Fatty Acid Degradation: 4, 7
- Redox Metabolism: 4, 5
- Methylglyoxal Metabolism: 4, 6
- Pyrimidine metabolism: 4, 3
- Glyoxylate and dicarboxylate metabolism: 4, 3
- Glyoxylate Metabolism: 4, 3
- Sterol Biosynthesis: 4, 1
- Fatty acid synthesis: 4, 1
- Xylan Metabolism: 4, 2
- Vitamins and Cofactor Biosynthesis: 4, 2
- Central Metabolism: 3, 3
- Amino acid metabolism: Valine, Leucine and Isoleucine biosynthesis: 3, 3
- Riboflavin metabolism: 3, 3
- Purine metabolism (De novo): 3, 4
- Sulfur metabolism: 3, 0
- Transport, solvent extrusion: 3, 2
- Energy Production and Conversion: 3, 1
- PEP-dependent transporter: 3, 2
- Galactose metabolism: 3, 2
- Lipids: 3, 2
- Inositol phosphate metabolism: 3, 2
- Anaplerotic Reactions: 3, 4
- Nucleotides and nucleic acids: 3, 2
- Cell Wall/Membrane/Envelope Metabolism: 3, 2
- Benzoate degradation: 2, 1
- Selenoamino acid metabolism: 2, 2
- Lysine biosynthesis: 2, 2
- Nucleotides: 2, 1
- Stickland Reaction: 2, 2
- Other Amino Acid Metabolism: 2, 3
- Alternate Carbon and Nitrogen source, D Amino acids Metabolism: 2, 0
- One carbon pool by folate: 2, 2
- NAD Metabolism: 2, 2
- Cholesterol metabolism: 2, 2
- Lysine degradation: 2, 0
- Glucan Metabolism: 2, 2
- Mannan Metabolism: 2, 0
- Terpenoid backbone biosynthesis: 2, 1
- Channel-type facilitator: 2, 1
- Biomass and maintenance functions: 2, 1
- TCA cycle: 2, 3
- Vitamin B6 metabolism: 2, 1
- Inorganic polyphosphates metabolism: 2, 1
- Pantothenate and CoA biosynthesis: 1, 0
- Aminosugars metabolism: 1, 1
- Alternate Carbon, Butanediol Metabolism: 1, 1
- Coenzymes and prosthetic groups: 1, 1
- Amino acid metabolism: Cysteine and Methionine metabolism: 1, 2
- IMP Biosynthesis: 1, 2
- Glycerolipid metabolism: 1, 3
- Phenylalanine, tyrosine and tryptophan biosynthesis: 1, 2
- Cofactor and Prosthetic Group Biosynthesis, Pantothenate and CoA Biosynthesis: 1, 1
- Alanine, aspartate and glutamate metabolism: 1, 1
- Cell Envelope Biosynthesis, Cellulose Metabolism: 1, 1
- Other function: 1, 1
- Carbon metabolism: 1, 0
- Heavy Metal Tolerance: 1, 1
- Membrane bioenergetics: 1, 1
- Pyrimidine catabolism: 1, 1
- Methionine Salvage: 1, 0
- Alternate Carbon, Ascorbate and Aldarate Metabolism: 1, 0
- Glutathione metabolism: 1, 1
- Hydrogen production: 1, 0
- Phenylacetyl-CoA pathway: 1, 1
- Sulfite metabolism: 1, 0
- Citrate cycle (TCA cycle): 1, 1
- Fatty acid elongation: 1, 1
- L-alpha-aminoadipic acid (L-AAA) biosynthesis: 1, 0
- Laminarine Metabolism: 1, 2
- Alternate Carbon: 1, 1
- Cofactor biosynthesis: Folate biosynthesis: 1, 1
- Nicotinate and nicotinamide metabolism: 1, 1
- Other: 1, 0
- NO3 transport: 1, 0
- Nitrite metabolism: 1, 1
- Ubiquinone and other terpenoid-quinone biosynthesis: 1, 0
- ORN transport: 1, 1
- Glycolysis: 1, 0
- Phenylalanine metabolism: 1, 0
- Aromatic Compounds Degradation, Phenylacetyl CoA Catabolom: 1, 0
- Pyruvate metabolism/TCA Reactions: 1, 1
- Calvin cycle/Pentose phosphate pathway: 1, 1
- Propanoate metabolism: 1, 2
- CoA Biosynthesis: 1, 1
- Translation: 1, 2
- Raffinose Metabolism: 1, 1
- Alternate Carbon source: 1, 1
- Carbohydrate Metabolism: 1, 1
- Oxidoreduction of electron transfer metabolites: 1, 1
- Phosphate and sulfur: 1, 0
- Thiamin Biosynthesis: 1, 1
- Tryptophan metabolism: 1, 4
- Aminosugar metabolism: 1, 1
- Peptidoglycan Metabolism: 1, 1

Biomass reaction Biomass reaction: 0.000223 10-Formyltetrahydrofolate + 0.513689 L-Alanine + 0.000223 S-Adenosyl-L-methionine + 0.295792 L-Arginine + 0.241055 L-Asparagine + 0.241055 L-Aspartate + 54.1248 ATP + 0.005205 Calcium + 0.005205 Chloride + 0.000576 Coenzyme A + 0.0001 Co2+ + 0.133508 CTP + 0.000709 Copper + 0.09158 L-Cysteine + 0.026166 DATP + 0.027017 DCTP + 0.027017 DGTP + 0.026166 DTTP + 0.000223 Flavin adenine dinucleotide oxidized + 0.006715 Fe2+ + 0.007808 Iron (Fe3+) + 0.26316 L-Glutamine + 0.26316 L-Glutamate + 0.612638 Glycine + 0.215096 GTP + 48.6015 H2O + 0.094738 L-Histidine + 0.290529 L-Isoleucine + 0.195193 Potassium + 0.450531 L-Leucine + 0.343161 L-Lysine + 0.153686 L-Methionine + 0.008675 Magnesium + 0.000223 5,10-Methylenetetrahydrofolate + 0.000691 Manganese + 0.0001 Menaquinol 8 + 0.001831 Nicotinamide adenine dinucleotide + 0.000447 Nicotinamide adenine dinucleotide phosphate + 0.185265 L-Phenylalanine + 0.221055 L-Proline + 0.000223 Pyridoxal 5'-phosphate + 0.000223 Riboflavin C17H20N4O6 + 0.215792 L-Serine + 0.004338 Sulfate + 0.000223 5,6,7,8-Tetrahydrofolate + 0.000223 Thiamine diphosphate + 0.253687 L-Threonine + 0.056843 L-Tryptophan + 0.137896 L-Tyrosine + 0.1 Undecaprenyl-diphospho-N-acetylmuramoyl-(N-acetylglucosamine)-L-ala-D-glu-meso-2,6-diaminopimeloyl-D-ala-D-ala + 0.144104 UTP + 0.423162 L-Valine + 0.000341 Zinc => 53.95 ADP + 53.95 H+ + 53.9457 Phosphate + 0.773903 Diphosphate